One subsystem of Duganella_sp_CF402 (ranjanpornl/smetana_tests), a genome-scale metabolic model of Duganella sp. CF402: 58 reactions and 10 genes.
The model file names no subsystems; reactions are grouped by the subsystem or pathway that their identifiers have in BiGG, VMH, KEGG or MetaCyc, so a group may be only a fragment of its pathway.

1. (S)-Propane-1,2-diol facilitated transport (periplasm)
   (S)-Propane-1,2-diol [periplasm] ⇌ (S)-Propane-1,2-diol [cytosol]
   MetaNetX MNXR94684

2. 2-oxobutanoate transport out via proton symport (periplasm)
   2-Oxobutanoate [periplasm] + H+ [periplasm] → 2-Oxobutanoate [cytosol] + H+ [cytosol]
   MetaNetX MNXR94813

3. H+/Isovalerate symport (periplasm)
   3-Methylbutanoic acid [periplasm] + H+ [periplasm] → 3-Methylbutanoic acid [cytosol] + H+ [cytosol]
   Genes: Ga0066743_3278
   MetaNetX MNXR94916

4. Acetaldehyde reversible transport (periplasm)
   Acetaldehyde [periplasm] ⇌ Acetaldehyde [cytosol]
   Genes: none (spontaneous)
   MetaNetX MNXR95212

5. Aminoimidazole riboside facilitated transport periplasm
   Aminoimidazole-riboside [periplasm] ⇌ Aminoimidazole-riboside [cytosol]
   MetaNetX MNXR95648

6. D-alanyl-D-alanine (DalaDala) transport via ABC system (periplasm)
   D-Alanyl-D-alanine [periplasm] + ATP [cytosol] + H2O [cytosol] → ADP [cytosol] + D-Alanyl-D-alanine [cytosol] + H+ [cytosol] + Phosphate [cytosol]
   MetaNetX MNXR95677

7. L-alanine export via facilited diffusion
   L-Alanine [cytosol] → L-Alanine [periplasm]

8. Arginine/ornithine antiporter (periplasm)
   L-Arginine [periplasm] + Ornithine [cytosol] ⇌ L-Arginine [cytosol] + Ornithine [periplasm]
   Rhea 34991, 34992; MetaNetX MNXR95946

9. L-aspartate uptake via facillitated diffusion
   L-Aspartate [periplasm] ⇌ L-Aspartate [cytosol]

10. Succinate:aspartate antiporter (periplasm)
   L-Aspartate [periplasm] + Succinate [cytosol] ⇌ L-Aspartate [cytosol] + Succinate [periplasm]
   Rhea 29343, 29344; MetaNetX MNXR104611

11. Succinate transport via diffusion in (periplasm)
   Succinate [periplasm] ⇌ Succinate [cytosol]

12. Succinate transport out via proton antiport (periplasm)
   H+ [periplasm] + Succinate [cytosol] → H+ [cytosol] + Succinate [periplasm]
   MetaNetX MNXR104623

13. Succinate:fumarate antiporter (periplasm)
   Fumarate [periplasm] + Succinate [cytosol] ⇌ Fumarate [cytosol] + Succinate [periplasm]
   Rhea 29323, 29324; MetaNetX MNXR104633

14. Succinate:malate antiporter (periplasm)
   L-Malate [periplasm] + Succinate [cytosol] ⇌ L-Malate [cytosol] + Succinate [periplasm]
   Rhea 29327, 29328; MetaNetX MNXR97456

15. Succinate:D-tartrate antiporter (periplasm)
   Succinate [cytosol] + D-tartrate [periplasm] ⇌ Succinate [periplasm] + D-tartrate [cytosol]
   Rhea 34763, 34764; MetaNetX MNXR104642

16. Chorismate reversible transport via proton symport  periplasm
   Chorismate [periplasm] + H+ [periplasm] → Chorismate [cytosol] + H+ [cytosol]

17. CO2 transporter via diffusion (periplasm)
   CO2 [periplasm] ⇌ CO2 [cytosol]
   Genes: none (spontaneous)
   MetaNetX MNXR96810

18. Co transport via diffusion (periplasm to cytosol)
   Carbon monoxide [periplasm] ⇌ Carbon monoxide [cytosol]
   Genes: none (spontaneous)
   MetaNetX MNXR96863

19. Dihydroxyacetone transport via facilitated diffusion (periplasm)
   Dihydroxyacetone [periplasm] ⇌ Dihydroxyacetone [cytosol]
   MetaNetX MNXR97367

20. D phenylalanine reversible transport via proton symport  periplasm
   H+ [periplasm] + D-phenylalanine [periplasm] → H+ [cytosol] + D-phenylalanine [cytosol]

21. D-xylonate reversible tranposrt (periplasm)
   D-Xylonate [periplasm] ⇌ D-Xylonate [cytosol]

22. Ethanol reversible transport via diffusion (periplasm)
   Ethanol [periplasm] ⇌ Ethanol [cytosol]
   Genes: none (spontaneous)
   Rhea 35267, 35268; MetaNetX MNXR97980

23. Formaldehyde transport via diffusion (periplasm)
   Formaldehyde [periplasm] ⇌ Formaldehyde [cytosol]
   Genes: none (spontaneous)
   MetaNetX MNXR99238

24. FMN transporter, periplasm
   FMN C17H19N4O9P [cytosol] → FMN C17H19N4O9P [periplasm]
   Genes: Ga0066743_1170

25. Formamide transport
   Formamide [cytosol] ⇌ Formamide [periplasm]
   MetaNetX MNXR99611

26. Formate transport via diffusion (cytoplasm to periplasm)
   Formate [cytosol] → Formate [periplasm]
   Rhea 29679, 29680; MetaNetX MNXR99620

27. Oxalate:Formate antiporter (periplasm)
   Formate [cytosol] + Oxalate [periplasm] ⇌ Formate [periplasm] + Oxalate [cytosol]
   MetaNetX MNXR102242

28. Glucose-6-phosphate transport via phosphate antiport (periplasm)
   D-Glucose 6-phosphate [periplasm] + 2 Phosphate [cytosol] → D-Glucose 6-phosphate [cytosol] + 2 Phosphate [periplasm]
   MetaNetX MNXR99913

29. 4-aminobutyrate/glutamate antiport (periplasm)
   4-Aminobutanoate [cytosol] + L-Glutamate [periplasm] ⇌ 4-Aminobutanoate [periplasm] + L-Glutamate [cytosol]
   Rhea 28919, 28920; MetaNetX MNXR100276

30. Glyceraldehyde facilitated diffusion (periplasm)
   D-Glyceraldehyde [periplasm] ⇌ D-Glyceraldehyde [cytosol]
   MetaNetX MNXR100311

31. D-glycerate transport via proton symport, reversible (periplasm)
   (R)-Glycerate [periplasm] + H+ [periplasm] → (R)-Glycerate [cytosol] + H+ [cytosol]
   Genes: Ga0066743_0688
   MetaNetX MNXR100322

32. Glycerol transport via channel (periplasm)
   Glycerol [cytosol] ⇌ Glycerol [periplasm]
   Genes: none (spontaneous)
   Rhea 29675, 29676; MetaNetX MNXR100343

33. Glycine transport via facillitated diffusion
   Glycine [cytosol] ⇌ Glycine [periplasm]

34. Guanine transport via diffusion (periplasm)
   Guanine [periplasm] ⇌ Guanine [cytosol]
   MetaNetX MNXR100465

35. H2s transport (periplasm)
   Hydrogen sulfide [cytosol] → Hydrogen sulfide [periplasm]
   Genes: none (spontaneous)
   MetaNetX MNXR100494

36. Hydrogen transport diffusion (periplasm)
   Hydrogen [periplasm] ⇌ Hydrogen [cytosol]
   Genes: none (spontaneous)
   MetaNetX MNXR100495

37. Hypoxanthine transport (periplasm)
   Hypoxanthine [periplasm] ⇌ Hypoxanthine [cytosol]
   MetaNetX MNXR100749

38. L-isoleucine transport out via proton antiport (periplasm)
   H+ [periplasm] + L-Isoleucine [cytosol] → H+ [cytosol] + L-Isoleucine [periplasm]

39. Indole transport via proton symport, irreversible (periplasm)
   H+ [periplasm] + Indole [periplasm] → H+ [cytosol] + Indole [cytosol]
   Genes: Ga0066743_2300 or (Ga0066743_2299 and Ga0066743_2300) or (Ga0066743_2300 and Ga0066743_3331) or (Ga0066743_2299 and Ga0066743_2300 and Ga0066743_3331)
   Rhea 29227, 29228; MetaNetX MNXR100835

40. Cytosine transport in via proton symport  periplasm
   5-Methylcytosine [periplasm] + H+ [periplasm] → 5-Methylcytosine [cytosol] + H+ [cytosol]

41. Methanol reversible transport via diffusion (periplasm)
   Methanol [periplasm] ⇌ Methanol [cytosol]
   Genes: none (spontaneous)
   Rhea 34871, 34872; MetaNetX MNXR101464

42. NMN permease (periplasm)
   NMN [periplasm] → NMN [cytosol]
   Genes: Ga0066743_2029 or Ga0066743_4634
   Rhea 28482, 28483; MetaNetX MNXR101972

43. Phenylacetic acid transport via sodium symport MSF
   Sodium [periplasm] + Phenylacetic acid [periplasm] ⇌ Sodium [cytosol] + Phenylacetic acid [cytosol]
   Genes: Ga0066743_5517
   MetaNetX MNXR102322

44. L-phenylalanine transport out (periplasm)
   L-Phenylalanine [cytosol] → L-Phenylalanine [periplasm]

45. Phenylpyruvate transport in via proton symport
   H+ [periplasm] + Phenylpyruvate [periplasm] → H+ [cytosol] + Phenylpyruvate [cytosol]

46. Phosphate transport in via three Na+ symporter (periplasm)
   3 Sodium [periplasm] + Phosphate [periplasm] → 3 Sodium [cytosol] + Phosphate [cytosol]
   MetaNetX MNXR102874

47. Propanol transport in via proton symport (periplasm)
   H+ [periplasm] + 1-Propanol [periplasm] → H+ [cytosol] + 1-Propanol [cytosol]
   MetaNetX MNXR103124

48. Pyridoxine import
   Pyridoxine [periplasm] → Pyridoxine [cytosol]
   Rhea 28470, 28471; MetaNetX MNXR103364

49. Quinate transport (periplasm)
   Quinate [periplasm] ⇌ Quinate [cytosol]
   Rhea 35195, 35196; MetaNetX MNXR103397

50. R 3 Hydroxy acid transport diffusion C100   periplasm
   3 hydroxydecanoic acid [periplasm] ⇌ 3 hydroxydecanoic acid [cytosol]

51. R 3 Hydroxy acid transport diffusion C40   periplasm
   (R)-3-Hydroxybutanoate [periplasm] ⇌ (R)-3-Hydroxybutanoate [cytosol]

52. L-serine export via facilitated transport
   L-Serine [cytosol] → L-Serine [periplasm]
   Genes: Ga0066743_3556

53. Sulfate transport via sodium symport
   Sodium [periplasm] + Sulfate [periplasm] → Sodium [cytosol] + Sulfate [cytosol]

54. Tartrate facilitated transport periplasm
   L-tartrate [periplasm] ⇌ L-tartrate [cytosol]
   MetaNetX MNXR104724

55. L-tryptophan transport out (periplasm)
   L-Tryptophan [cytosol] → L-Tryptophan [periplasm]

56. L-tyrosine transport out (periplasm)
   L-Tyrosine [cytosol] → L-Tyrosine [periplasm]

57. Urea transport via facilitate diffusion (periplasm)
   Urea [periplasm] ⇌ Urea [cytosol]
   Rhea 32799, 32800; MetaNetX MNXR105156

58. Xanthine reversible transport (periplasm)
   Xanthine [periplasm] ⇌ Xanthine [cytosol]
   MetaNetX MNXR105226

Subsystem: Transport, Inner Membrane